methylglyoxal degradation VI in an organism or community that the file does not name
Subsystem of filtered-Reactions.tbl (DriesClose/Validation-PaRMMoSaHN), a genome-scale metabolic model of an organism or community that the file does not name. It holds 5 reactions and 5 genes.

- NAD + 1,2-Ethanediol ⇌ H+ + NADH + Glycolaldehyde in the cytosol. 1,2-Ethanediol:NAD+ oxidoreductase (EC 1.1.1.77), encoded by KDHFCO_12640.
- NAD + 1,2-Propanediol ⇌ H+ + NADH + L-Lactaldehyde in the cytosol. Propane-1,2-diol:NAD+ oxidoreductase (EC 1.1.1.77), encoded by KDHFCO_12640.
- NAD + (2S)-propane-1,2-diol ⇌ H+ + NADH + L-Lactaldehyde in the cytosol. (S)-Propane-1,2-diol:NAD+ oxidoreductase (EC 1.1.1.77), encoded by KDHFCO_12640.
- NAD + (R)-1,2-Propanediol ⇌ H+ + NADH + D-Lactaldehyde in the cytosol. (R)-Propane-1,2-diol:NAD+ oxidoreductase (EC 1.1.1.77), encoded by KDHFCO_12640.
- NAD + D-Lactaldehyde ⇌ H+ + NADH + 2-Oxopropanal in the cytosol. (R)-Lactaldehyde:NAD+ oxidoreductase (EC 1.1.1.21, 1.1.1.139), encoded by KDHFCO_01455 or KDHFCO_01865 or KDHFCO_06540 or KDHFCO_10675.